Ubiquinone and other terpenoid-quinone biosynthesis in Gardnerella vaginalis
Subsystem of 2702.523 (emmamglass/bacterialvaginosis_interactions), a genome-scale metabolic model of Gardnerella vaginalis. It holds 7 reactions and 4 genes.
The model file names no subsystems; reactions are grouped by the subsystem or pathway that their identifiers have in BiGG, VMH, KEGG or MetaCyc, so a group may be only a fragment of its pathway.
Gene identifiers with a prefix, such as gvh:HMPREF9231_0222, appear to be sequence matches in KEGG and can belong to other species.

reaction | equation | compartment | EC | gene rule | PMID
Tyrosine Transaminase | 2-Oxoglutarate + L-Tyrosine <-> p-hydroxyphenylpyruvate + L-Glutamate | cytosol | 2.6.1.1, 2.6.1.5, 2.6.1.57 | gvh:HMPREF9231_0222 or gvh:HMPREF9231_1230 | -
R08774 | 2-Polyprenyl-6-methoxy-1,4-benzoquinone + S-Adenosyl-L-methionine <-> 2-Polyprenyl-3-methyl-6-methoxy-1,4-benzoquinone + S-Adenosyl-homocysteine + H+ | cytosol | 2.1.1.201 | mbar:MSBR2_2594 | -
S-Adenosyl-L-Methione:Demethylmenaquinone Methyltransferase | 2dmmq7 + S-Adenosyl-L-methionine <-> mql7 + S-Adenosyl-homocysteine + H+ | cytosol | 2.1.1.163 | mbar:MSBR2_2594 | -
S-adenosyl-L-methione:demethylmenaquinol methyltransferase | Demethylmenaquinol + S-Adenosyl-L-methionine <-> Menaquinol + S-Adenosyl-homocysteine + H+ | cytosol | 2.1.1.163 | mbar:MSBR2_2594 | -
rxn03397_c | 2-Octaprenyl-6-methoxy-1,4-benzoquinone + S-Adenosyl-L-methionine -> 2-Octaprenyl-3-methyl-6-methoxy-1,4-benzoquinone + S-Adenosyl-homocysteine + H+ | cytosol | 2.1.1.201 | mbar:MSBR2_2594 | -
rxn04673 | 1-4-Dihydroxy-2-naphthoate + Phytyl diphosphate -> Demethylphylloquinone + CO2 + PPi + 2 H+ | cytosol | 2.5.1.- | gvh:HMPREF9231_0993 | -
rxn04674 | Demethylphylloquinone + S-Adenosyl-L-methionine -> Vitamin K1 + S-Adenosyl-homocysteine + H+ | cytosol | 2.1.1.163 | mbar:MSBR2_2594 | -

Genes: gvh:HMPREF9231_0222, gvh:HMPREF9231_1230, mbar:MSBR2_2594, gvh:HMPREF9231_0993